Cardiolipin Biosynthesis CL(20:2(11Z,14Z)/18:4(6Z,9Z,12Z,15Z)/16:1(9Z)/16:1(9Z)) (SMP0325987)

Organism: Mus musculus
Category: Metabolite Pathway / Metabolic

Description
Cardiolipin (CL) is an important component of the inner mitochondrial membrane where it constitutes about 20% of the total lipid composition. It is essential for the optimal function of numerous enzymes that are involved in mitochondrial energy metabolism (Wikipedia). Cardiolipin biosynthesis occurs mainly in the mitochondria, but there also exists an alternative synthesis route for CDP-diacylglycerol that takes place in the endoplasmic reticulum. This second route may supplement this pathway. All membrane-localized enzymes are coloured dark green in the image. First, dihydroxyacetone phosphate (or glycerone phosphate) from glycolysis is used by the cytosolic enzyme glycerol-3-phosphate dehydrogenase [NAD(+)] to synthesize sn-glycerol 3-phosphate. Second, the mitochondrial outer membrane enzyme glycerol-3-phosphate acyltransferase esterifies an acyl-group to the sn-1 position of sn-glycerol 3-phosphate to form 1-acyl-sn-glycerol 3-phosphate (lysophosphatidic acid or LPA). Third, the enzyme 1-acyl-sn-glycerol-3-phosphate acyltransferase converts LPA into phosphatidic acid (PA or 1,2-diacyl-sn-glycerol 3-phosphate) by esterifying an acyl-group to the sn-2 position of the glycerol backbone. PA is then transferred to the inner mitochondrial membrane to continue cardiolipin synthesis. Fourth, magnesium-dependent phosphatidate cytidylyltransferase catalyzes the conversion of PA into CDP-diacylglycerol. Fifth, CDP-diacylglycerol--glycerol-3-phosphate 3-phosphatidyltransferase synthesizes phosphatidylglycerophosphate (PGP). Sixth, phosphatidylglycerophosphatase and protein-tyrosine phosphatase dephosphorylates PGP to form phosphatidylglycerol (PG). Last, cardiolipin synthase catalyzes the synthesis of cardiolipin by transferring a phosphatidyl group from a second CDP-diacylglycerol to PG. It requires a divalent metal cation cofactor.

References
PMID 3027100, PMID 3755721, PMID 3015943, PMID 1721057, PMID 16682971, PMID 16141072